One subsystem of DP (cumbof/muODE), a genome-scale metabolic model of an organism or community that the file does not name: 12 reactions and 5 genes.

reaction | equation | compartment | EC | gene rule | PMID
methionine aminotransferase | L-Tyrosine + 4-methylthio 2-oxobutyrate ⇌ L-Methionine + p-hydroxyphenylpyruvate | cytosol | 2.6.1.1, 2.6.1.57, 2.6.1.5, 2.6.1.27 | DS996355_1_164 or DS996359_1_67 or DS996360_1_16 or DS996361_1_61 | -
2-keto-4-methylthiobutyrate transamination | L-Glutamate + 4-methylthio 2-oxobutyrate ⇌ 2-Oxoglutarate + L-Methionine | cytosol | 2.6.1.1, 2.6.1.57, 2.6.1.27 | DS996355_1_164 or DS996359_1_534 or DS996359_1_67 or DS996360_1_16 or DS996361_1_61 | -
L-Aspartate:2-oxoglutarate aminotransferase | 2-Oxoglutarate + L-Aspartate ⇌ L-Glutamate + Oxaloacetate | cytosol | 2.6.1.1, 2.6.1.57, 2.6.1.27 | DS996355_1_164 or DS996359_1_534 or DS996359_1_67 or DS996360_1_16 or DS996361_1_61 | -
L-Tryptophan:2-oxoglutarate aminotransferase | 2-Oxoglutarate + L-Tryptophan ⇌ L-Glutamate + Indolepyruvate | cytosol | 2.6.1.1, 2.6.1.57, 2.6.1.27 | DS996355_1_164 or DS996359_1_534 or DS996359_1_67 or DS996360_1_16 or DS996361_1_61 | -
L-Phenylalanine:2-oxoglutarate aminotransferase | 2-Oxoglutarate + L-Phenylalanine ⇌ L-Glutamate + Phenylpyruvate | cytosol | 2.6.1.1, 2.6.1.57, 2.6.1.27 | DS996355_1_164 or DS996359_1_534 or DS996359_1_67 or DS996360_1_16 or DS996361_1_61 | -
L-Tyrosine:2-oxoglutarate aminotransferase | 2-Oxoglutarate + L-Tyrosine ⇌ L-Glutamate + p-hydroxyphenylpyruvate | cytosol | 2.6.1.1, 2.6.1.57, 2.6.1.27 | DS996355_1_164 or DS996359_1_534 or DS996359_1_67 or DS996360_1_16 or DS996361_1_61 | -
L-Cysteine:2-oxoglutarate aminotransferase | 2-Oxoglutarate + L-Cysteine ⇌ L-Glutamate + Mercaptopyruvate | cytosol | 2.6.1.1, 2.6.1.57, 2.6.1.27 | DS996355_1_164 or DS996359_1_534 or DS996359_1_67 or DS996360_1_16 or DS996361_1_61 | -
L-Cysteate:2-oxoglutarate aminotransferase | 2-Oxoglutarate + L-Cysteate ⇌ L-Glutamate + 3-Sulfopyruvate | cytosol | 2.6.1.1, 2.6.1.57, 2.6.1.27 | DS996355_1_164 or DS996359_1_534 or DS996359_1_67 or DS996360_1_16 or DS996361_1_61 | -
3-Sulfino-L-alanine:2-oxoglutarate aminotransferase | 2-Oxoglutarate + 3-Sulfinoalanine ⇌ L-Glutamate + 3-Sulfinopyruvate | cytosol | 2.6.1.1, 2.6.1.57, 2.6.1.27 | DS996355_1_164 or DS996359_1_534 or DS996359_1_67 or DS996360_1_16 or DS996361_1_61 | -
5-Hydroxy-L-tryptophan:2-oxoglutarate aminotransferase | 2-Oxoglutarate + 5-Hydroxy-L-tryptophan ⇌ L-Glutamate + 5-Hydroxyindolepyruvate | cytosol | 2.6.1.1, 2.6.1.57, 2.6.1.27 | DS996355_1_164 or DS996359_1_534 or DS996359_1_67 or DS996360_1_16 or DS996361_1_61 | -
L-erythro-4-Hydroxyglutamate:2-oxoglutarate aminotransferase | 2-Oxoglutarate + (2S,4R)-2-amino-4-hydroxypentanedioate ⇌ L-Glutamate + (2R)-2-hydroxy-4-oxopentanedioate | cytosol | 2.6.1.1, 2.6.1.57, 2.6.1.27 | DS996355_1_164 or DS996359_1_534 or DS996359_1_67 or DS996360_1_16 or DS996361_1_61 | -
L-arogenate:2-oxoglutarate aminotransferase | Oxaloacetate + Pretyrosine ⇌ L-Aspartate + Prephenate | cytosol | 2.6.1.1, 2.6.1.57, 2.6.1.27 | DS996355_1_164 or DS996359_1_534 or DS996359_1_67 or DS996360_1_16 or DS996361_1_61 | -

Subsystem: L-tyrosine degradation II